A KEGG organism pathway
Organism: Isoptericola variabilis (Prokaryotes > Bacteria > Actinomycetota > Isoptericola)
Derived from the reference map by orthology, which does not show that the pathway is active here.

Reaction sequence 1
1. D-Fructose 6-phosphate => D-Glucosamine 6-phosphate. L-Glutamine + D-Fructose 6-phosphate <=> L-Glutamate + D-Glucosamine 6-phosphate (R00768, EC 2.6.1.16). Catalysed by glutamine---fructose-6-phosphate transaminase (isomerizing): Isova_0697.
2. D-Glucosamine 6-phosphate => alpha-D-Glucosamine 1-phosphate. alpha-D-Glucosamine 1-phosphate <=> D-Glucosamine 6-phosphate (R02060, EC 5.4.2.10). Catalysed by phosphoglucosamine mutase: Isova_0692.
3. alpha-D-Glucosamine 1-phosphate => N-Acetyl-alpha-D-glucosamine 1-phosphate. Acetyl-CoA + alpha-D-Glucosamine 1-phosphate <=> CoA + N-Acetyl-alpha-D-glucosamine 1-phosphate (R05332, EC 2.3.1.157). Catalysed by bifunctional UDP-N-acetylglucosamine pyrophosphorylase / glucosamine-1-phosphate N-acetyltransferase: Isova_2505.
4. N-Acetyl-alpha-D-glucosamine 1-phosphate => UDP-N-acetyl-alpha-D-glucosamine. UTP + N-Acetyl-alpha-D-glucosamine 1-phosphate <=> Diphosphate + UDP-N-acetyl-alpha-D-glucosamine (R00416, EC 2.7.7.23). Catalysed by bifunctional UDP-N-acetylglucosamine pyrophosphorylase / glucosamine-1-phosphate N-acetyltransferase: Isova_2505.
5. UDP-N-acetyl-alpha-D-glucosamine => UDP-N-acetyl-3-(1-carboxyvinyl)-D-glucosamine. Phosphoenolpyruvate + UDP-N-acetyl-alpha-D-glucosamine <=> UDP-N-acetyl-3-(1-carboxyvinyl)-D-glucosamine + Orthophosphate (R00660, EC 2.5.1.7). Catalysed by UDP-N-acetylglucosamine 1-carboxyvinyltransferase: Isova_2106.
6. UDP-N-acetyl-3-(1-carboxyvinyl)-D-glucosamine => UDP-N-acetylmuramate. UDP-N-acetylmuramate + NAD+ <=> UDP-N-acetyl-3-(1-carboxyvinyl)-D-glucosamine + NADH + H+ (R03191, EC 1.3.1.98). Catalysed by UDP-N-acetylmuramate dehydrogenase: Isova_0629. Alternatively: UDP-N-acetylmuramate + NADP+ <=> UDP-N-acetyl-3-(1-carboxyvinyl)-D-glucosamine + NADPH + H+ (R03192, EC 1.3.1.98). Catalysed by UDP-N-acetylmuramate dehydrogenase: Isova_0629.

Reaction sequence 2
1. alpha-D-Glucose => alpha-D-Glucose 6-phosphate. ATP + alpha-D-Glucose <=> ADP + alpha-D-Glucose 6-phosphate (R01786, EC 2.7.1.2). Catalysed by glucokinase: Isova_1817. Alternatively: Polyphosphate + alpha-D-Glucose <=> Polyphosphate + alpha-D-Glucose 6-phosphate (R02189, EC 2.7.1.63). Catalysed by polyphosphate glucokinase: Isova_0687, Isova_1870.
2. alpha-D-Glucose 6-phosphate => D-Glucose 1-phosphate. D-Glucose 1-phosphate <=> alpha-D-Glucose 6-phosphate (R00959, EC 5.4.2.2). Catalysed by phosphoglucomutase: Isova_0234.
3. D-Glucose 1-phosphate => UDP-glucose. UTP + D-Glucose 1-phosphate <=> Diphosphate + UDP-glucose (R00289, EC 2.7.7.9). Catalysed by UTP--glucose-1-phosphate uridylyltransferase: Isova_1531.

Reaction sequence 3
1. D-Glucose 1-phosphate => dTDP-glucose. dTTP + D-Glucose 1-phosphate <=> Diphosphate + dTDP-glucose (R02328, EC 2.7.7.24). Catalysed by glucose-1-phosphate thymidylyltransferase: Isova_2396.
2. dTDP-glucose => dTDP-4-oxo-6-deoxy-D-glucose. dTDP-glucose <=> dTDP-4-oxo-6-deoxy-D-glucose + H2O (R06513, EC 4.2.1.46). Catalysed by dTDP-glucose 4,6-dehydratase: Isova_2414.
3. dTDP-4-oxo-6-deoxy-D-glucose <=> dTDP-4-dehydro-beta-L-rhamnose (R06514, EC 5.1.3.13). Catalysed by dTDP-4-dehydrorhamnose 3,5-epimerase: Isova_2398.
4. dTDP-4-dehydro-beta-L-rhamnose => dTDP-L-rhamnose. dTDP-L-rhamnose + NADP+ <=> dTDP-4-dehydro-beta-L-rhamnose + NADPH + H+ (R02777, EC 1.1.1.133). Catalysed by dTDP-4-dehydrorhamnose reductase: Isova_2397.

Reaction sequence 4
1. D-Fructose 6-phosphate <=> D-Mannose 6-phosphate. D-Mannose 6-phosphate <=> D-Fructose 6-phosphate (R00772, EC 5.3.1.8). Catalysed by mannose-6-phosphate isomerase: Isova_2384.
2. D-Mannose 6-phosphate <=> D-Mannose 1-phosphate (R01818, EC 5.4.2.8). Catalysed by phosphomannomutase: Isova_0976, Isova_2383.
3. D-Mannose 1-phosphate => GDP-mannose. GTP + D-Mannose 1-phosphate <=> Diphosphate + GDP-mannose (R00885, EC 2.7.7.13). Catalysed by mannose-1-phosphate guanylyltransferase: Isova_0962.

Further reactions
* UDP-N-acetyl-2-amino-2-deoxy-D-glucuronate => UDP-2-acetamido-2-deoxy-alpha-D-ribo-hex-3-uluronate. UDP-N-acetyl-2-amino-2-deoxy-D-glucuronate + NAD+ <=> UDP-2-acetamido-2-deoxy-alpha-D-ribo-hex-3-uluronate + NADH + H+ (R10140, EC 1.1.1.335). Catalysed by UDP-N-acetyl-2-amino-2-deoxyglucuronate dehydrogenase: Isova_2543.
* UDP-glucose => UDP-glucuronate. UDP-glucose + H2O + 2 NAD+ <=> UDP-glucuronate + 2 NADH + 2 H+ (R00286, EC 1.1.1.22). Catalysed by UDPglucose 6-dehydrogenase: Isova_2394.
* alpha-D-Galactose => alpha-D-Galactose 1-phosphate. ATP + alpha-D-Galactose <=> ADP + alpha-D-Galactose 1-phosphate (R01092, EC 2.7.1.6). Catalysed by galactokinase: Isova_0810.
* UDP-N-acetyl-alpha-D-glucosamine <=> UDP-N-acetyl-D-mannosamine (R00420, EC 5.1.3.14). Catalysed by UDP-N-acetylglucosamine 2-epimerase (non-hydrolysing): Isova_0220.
* UDP-glucose <=> UDP-alpha-D-galactose (R00291, EC 5.1.3.2). Catalysed by UDP-glucose 4-epimerase: Isova_1555, Isova_2676, Isova_2970.
* D-Glucose 1-phosphate => ADP-glucose. ATP + D-Glucose 1-phosphate <=> Diphosphate + ADP-glucose (R00948, EC 2.7.7.27). Catalysed by glucose-1-phosphate adenylyltransferase: Isova_1386.
* alpha-D-Glucose 6-phosphate <=> D-Fructose 6-phosphate (R13199, EC 5.3.1.9). Catalysed by glucose-6-phosphate isomerase: Isova_2819.
* D-Fructose => D-Fructose 6-phosphate. ATP + D-Fructose <=> ADP + D-Fructose 6-phosphate (R00760, EC 2.7.1.4). Catalysed by fructokinase: Isova_0905, Isova_2113, Isova_2122.

Name of this pathway: Biosynthesis of nucleotide sugars - Isoptericola variabilis
KEGG pathway iva01250
Class: Pathway map

Modules complete in this genome
* UDP-Glc biosynthesis, Glc => UDP-Glc (M00549)
* dTDP-L-Rha biosynthesis, Glc-1P => dTDP-L-Rha (M00793)
* UDP-GlcNAc biosynthesis, prokaryotes, Fru-6P => UDP-GlcNAc (M00909)
* UDP-MurNAc biosynthesis, Fru-6P => UDP-MurNAc (M00995)
* GDP-Man biosynthesis, Fru-6P => GDP-Man (M01000)
